A KEGG organism pathway
Organism: Sphaerospermopsis kisseleviana (Prokaryotes > Bacteria > Cyanobacteriota > Sphaerospermopsis)
Projected from a reference pathway through KEGG orthologs, so not all of it need apply to this organism.
Only part of this genome's gene assignments is listed here.

## Reaction sequence 1
1. D-Fructose 6-phosphate => D-Glucosamine 6-phosphate. L-Glutamine + D-Fructose 6-phosphate <=> L-Glutamate + D-Glucosamine 6-phosphate (R00768, EC 2.6.1.16). Catalysed by glutamine---fructose-6-phosphate transaminase (isomerizing): NIES73_09510.
2. D-Glucosamine 6-phosphate => alpha-D-Glucosamine 1-phosphate. alpha-D-Glucosamine 1-phosphate <=> D-Glucosamine 6-phosphate (R02060, EC 5.4.2.10). Catalysed by phosphoglucosamine mutase: NIES73_32240.
3. alpha-D-Glucosamine 1-phosphate => N-Acetyl-alpha-D-glucosamine 1-phosphate. Acetyl-CoA + alpha-D-Glucosamine 1-phosphate <=> CoA + N-Acetyl-alpha-D-glucosamine 1-phosphate (R05332, EC 2.3.1.157). Catalysed by bifunctional UDP-N-acetylglucosamine pyrophosphorylase / glucosamine-1-phosphate N-acetyltransferase: NIES73_22980.
4. N-Acetyl-alpha-D-glucosamine 1-phosphate => UDP-N-acetyl-alpha-D-glucosamine. UTP + N-Acetyl-alpha-D-glucosamine 1-phosphate <=> Diphosphate + UDP-N-acetyl-alpha-D-glucosamine (R00416, EC 2.7.7.23). Catalysed by bifunctional UDP-N-acetylglucosamine pyrophosphorylase / glucosamine-1-phosphate N-acetyltransferase: NIES73_22980.
5. UDP-N-acetyl-alpha-D-glucosamine => UDP-N-acetyl-3-(1-carboxyvinyl)-D-glucosamine. Phosphoenolpyruvate + UDP-N-acetyl-alpha-D-glucosamine <=> UDP-N-acetyl-3-(1-carboxyvinyl)-D-glucosamine + Orthophosphate (R00660, EC 2.5.1.7). Catalysed by UDP-N-acetylglucosamine 1-carboxyvinyltransferase: NIES73_15470.
6. UDP-N-acetyl-3-(1-carboxyvinyl)-D-glucosamine => UDP-N-acetylmuramate. UDP-N-acetylmuramate + NAD+ <=> UDP-N-acetyl-3-(1-carboxyvinyl)-D-glucosamine + NADH + H+ (R03191, EC 1.3.1.98). Catalysed by UDP-N-acetylmuramate dehydrogenase: NIES73_24030. Alternatively: UDP-N-acetylmuramate + NADP+ <=> UDP-N-acetyl-3-(1-carboxyvinyl)-D-glucosamine + NADPH + H+ (R03192, EC 1.3.1.98). Catalysed by UDP-N-acetylmuramate dehydrogenase: NIES73_24030.

## Reaction sequence 2
1. D-Glucose 1-phosphate => dTDP-glucose. dTTP + D-Glucose 1-phosphate <=> Diphosphate + dTDP-glucose (R02328, EC 2.7.7.24). Catalysed by glucose-1-phosphate thymidylyltransferase: rfbA (NIES73_29950).
2. dTDP-glucose => dTDP-4-oxo-6-deoxy-D-glucose. dTDP-glucose <=> dTDP-4-oxo-6-deoxy-D-glucose + H2O (R06513, EC 4.2.1.46). Catalysed by dTDP-glucose 4,6-dehydratase: NIES73_29960.
3. dTDP-4-oxo-6-deoxy-D-glucose <=> dTDP-4-dehydro-beta-L-rhamnose (R06514, EC 5.1.3.13). Catalysed by dTDP-4-dehydrorhamnose 3,5-epimerase: NIES73_29940, NIES73_32760.
4. dTDP-4-dehydro-beta-L-rhamnose => dTDP-L-rhamnose. dTDP-L-rhamnose + NADP+ <=> dTDP-4-dehydro-beta-L-rhamnose + NADPH + H+ (R02777, EC 1.1.1.133). Catalysed by dTDP-4-dehydrorhamnose reductase: NIES73_29930, NIES73_35150.

## Reaction sequence 3
1. GDP-mannose => GDP-4-dehydro-6-deoxy-D-mannose. GDP-mannose <=> GDP-4-dehydro-6-deoxy-D-mannose + H2O (R00888, EC 4.2.1.47). Catalysed by GDPmannose 4,6-dehydratase: NIES73_10280, NIES73_31160.
2. GDP-4-dehydro-6-deoxy-D-mannose => GDP-L-fucose. GDP-L-fucose + NADP+ <=> GDP-4-dehydro-6-deoxy-D-mannose + NADPH + H+ (R05692, EC 1.1.1.271). Catalysed by GDP-L-fucose synthase: NIES73_31150.

## Reaction sequence 4
1. UDP-glucose => UDP-glucuronate. UDP-glucose + H2O + 2 NAD+ <=> UDP-glucuronate + 2 NADH + 2 H+ (R00286, EC 1.1.1.22). Catalysed by UDPglucose 6-dehydrogenase: NIES73_24800.
2. UDP-glucuronate <=> UDP-D-galacturonate (R01385, EC 5.1.3.6). Catalysed by UDP-glucuronate 4-epimerase: NIES73_24940.

## Reaction sequence 5
1. UDP-glucose <=> UDP-alpha-D-galactose (R00291, EC 5.1.3.2). Catalysed by UDP-glucose 4-epimerase: NIES73_14310.
2. UDP-alpha-D-galactose <=> UDP-alpha-D-galactofuranose (R00505, EC 5.4.99.9). Catalysed by UDP-galactopyranose mutase: NIES73_18520.

## Reaction sequence 6 (genes listed for only part of it)
1. D-Fructose 6-phosphate <=> D-Mannose 6-phosphate. D-Mannose 6-phosphate <=> D-Fructose 6-phosphate (R00772, EC 5.3.1.8). Catalysed by mannose-6-phosphate isomerase: NIES73_18230, NIES73_29340.
2. D-Mannose 6-phosphate => D-Mannose 1-phosphate. Reaction R01818.
3. D-Mannose 1-phosphate => GDP-mannose. GTP + D-Mannose 1-phosphate <=> Diphosphate + GDP-mannose (R00885, EC 2.7.7.13). Catalysed by mannose-1-phosphate guanylyltransferase: NIES73_12580.
4. GDP-mannose => GDP-4-dehydro-6-deoxy-D-mannose. Reaction R00888 (NIES73_10280, NIES73_31160), as in step 1 of reaction sequence 3.
5. GDP-4-dehydro-6-deoxy-D-mannose => GDP-4-amino-4,6-dideoxy-alpha-D-mannose. GDP-4-amino-4,6-dideoxy-alpha-D-mannose + 2-Oxoglutarate <=> GDP-4-dehydro-6-deoxy-D-mannose + L-Glutamate (R10460, EC 2.6.1.102). Catalysed by perosamine synthetase: NIES73_36680.

## Reaction sequence 7 (genes listed for only part of it)
1. alpha-D-Glucose => alpha-D-Glucose 6-phosphate. ATP + alpha-D-Glucose <=> ADP + alpha-D-Glucose 6-phosphate (R01786, EC 2.7.1.2). Catalysed by glucokinase: NIES73_46770; glucokinase: NIES73_02870, NIES73_10350.
2. alpha-D-Glucose 6-phosphate => D-Glucose 1-phosphate. Reaction R00959.
3. D-Glucose 1-phosphate => UDP-glucose. UTP + D-Glucose 1-phosphate <=> Diphosphate + UDP-glucose (R00289, EC 2.7.7.9). Catalysed by UTP--glucose-1-phosphate uridylyltransferase: NIES73_49720; UTP---glucose-1-phosphate uridylyltransferase: NIES73_04870.

## Further reactions
- UDP-N-acetyl-alpha-D-glucosamine => UDP-2-acetamido-2,6-dideoxy-beta-L-arabino-hexos-4-ulose. UDP-N-acetyl-alpha-D-glucosamine <=> UDP-2-acetamido-2,6-dideoxy-beta-L-arabino-hexos-4-ulose + H2O (R09697, EC 4.2.1.115). Catalysed by UDP-N-acetylglucosamine 4,6-dehydratase: NIES73_36300.
- Pseudaminic acid => CMP-pseudaminic acid. Pseudaminic acid + CTP <=> CMP-pseudaminic acid + Diphosphate (R09843, EC 2.7.7.81). Catalysed by pseudaminic acid cytidylyltransferase: NIES73_36320.
- D-Glucose 1-phosphate => CDP-glucose. CTP + D-Glucose 1-phosphate <=> Diphosphate + CDP-glucose (R00956, EC 2.7.7.33). Catalysed by glucose-1-phosphate cytidylyltransferase: NIES73_32700.
- CDP-3,6-dideoxy-D-glucose <=> CDP-3,6-dideoxy-D-mannose (R04266, EC 5.1.3.10). Catalysed by CDP-paratose 2-epimerase: NIES73_36570.
- 1,6-Anhydro-N-acetyl-beta-muramate => N-Acetylmuramic acid 6-phosphate. ATP + 1,6-Anhydro-N-acetyl-beta-muramate + H2O <=> ADP + N-Acetylmuramic acid 6-phosphate (R12755, EC 2.7.1.170). Catalysed by anhydro-N-acetylmuramic acid kinase: NIES73_23620.
- dTDP-4-oxo-6-deoxy-D-glucose => dTDP-4-amino-4,6-dideoxy-D-galactose. dTDP-4-amino-4,6-dideoxy-D-galactose + 2-Oxoglutarate <=> dTDP-4-oxo-6-deoxy-D-glucose + L-Glutamate (R04438, EC 2.6.1.59). Catalysed by dTDP-4-amino-4,6-dideoxygalactose transaminase: NIES73_36890.
- dTDP-4-amino-4,6-dideoxy-D-glucose => dTDP-4-acetamido-4,6-dideoxy-D-glucose. Acetyl-CoA + dTDP-4-amino-4,6-dideoxy-D-glucose <=> CoA + dTDP-4-acetamido-4,6-dideoxy-D-glucose (R10174, EC 2.3.1.209). Catalysed by dTDP-4-amino-4,6-dideoxy-D-glucose acyltransferase: NIES73_36810.
- UDP-glucuronate => UDP-D-xylose. UDP-glucuronate <=> UDP-D-xylose + CO2 (R01384, EC 4.1.1.35). Catalysed by UDP-glucuronate decarboxylase: NIES73_24790.
- UDP-N-acetyl-alpha-D-glucosamine <=> UDP-N-acetyl-D-mannosamine (R00420, EC 5.1.3.14). Catalysed by UDP-N-acetylglucosamine 2-epimerase (non-hydrolysing): NIES73_00810.
- D-Glucose 1-phosphate => ADP-glucose. ATP + D-Glucose 1-phosphate <=> Diphosphate + ADP-glucose (R00948, EC 2.7.7.27). Catalysed by glucose-1-phosphate adenylyltransferase: NIES73_44170.
- alpha-D-Glucose 6-phosphate <=> D-Fructose 6-phosphate (R13199, EC 5.3.1.9). Catalysed by glucose-6-phosphate isomerase: NIES73_35770.
- UDP-glucose => UDP-6-sulfoquinovose. UDP-glucose + Sulfite <=> UDP-6-sulfoquinovose + H2O (R05775, EC 3.13.1.1). Catalysed by UDP-sulfoquinovose synthase: NIES73_30910.
- UDP-L-arabinose <=> UDP-L-arabinofuranose (R09009, EC 5.4.99.9). Catalysed by UDP-galactopyranose mutase: NIES73_18520.
- D-Fructose => D-Fructose 6-phosphate. ATP + D-Fructose <=> ADP + D-Fructose 6-phosphate (R00760, EC 2.7.1.4). Catalysed by fructokinase: NIES73_07820.

The pathway described above: Biosynthesis of nucleotide sugars - Sphaerospermopsis kisseleviana
KEGG pathway skv01250
Class: Pathway map

## Modules complete in this genome
- dTDP-L-Rha biosynthesis, Glc-1P => dTDP-L-Rha (M00793)
- UDP-GlcNAc biosynthesis, prokaryotes, Fru-6P => UDP-GlcNAc (M00909)
- UDP-MurNAc biosynthesis, Fru-6P => UDP-MurNAc (M00995)
- GDP-L-Fuc biosynthesis, GDP-Man => GDP-L-Fuc (M01016)
- UDP-GlcA/GalA biosynthesis, UDP-Glc => UDP-GlcA => UDP-GalA (M00999)
- UDP-Galf biosynthesis, UDP-Glc => UDP-Galf (M01004)
